Fatty acid metabolism - Nannocystis punicea
KEGG pathway nann01212
Organism: Nannocystis punicea (Prokaryotes > Bacteria > Myxococcota > Nannocystis)
Genes are placed on KEGG's reference pathway by orthology. The organism may not use every step.
Class: Pathway map

[beta-Oxidation (module M00087, complete in this genome)]
1) Palmitoyl-CoA => trans-Hexadec-2-enoyl-CoA. Palmitoyl-CoA + FAD <=> trans-Hexadec-2-enoyl-CoA + FADH2 (R01279, EC 1.3.8.7, 1.3.8.8). Catalysed by acyl-CoA dehydrogenase: O0S08_03760, O0S08_20790, O0S08_37830, O0S08_39045, O0S08_42810; long-chain-acyl-CoA dehydrogenase: O0S08_03715.
2) trans-Hexadec-2-enoyl-CoA <=> (S)-3-Hydroxyhexadecanoyl-CoA. (S)-3-Hydroxyhexadecanoyl-CoA <=> trans-Hexadec-2-enoyl-CoA + H2O (R04738, EC 4.2.1.17). Catalysed by 3-hydroxyacyl-CoA dehydrogenase / enoyl-CoA hydratase / 3-hydroxybutyryl-CoA epimerase: O0S08_03770, O0S08_19475.
3) (S)-3-Hydroxyhexadecanoyl-CoA <=> 3-Oxopalmitoyl-CoA. (S)-3-Hydroxyhexadecanoyl-CoA + NAD+ <=> 3-Oxopalmitoyl-CoA + NADH + H+ (R04737, EC 1.1.1.35). Catalysed by 3-hydroxyacyl-CoA dehydrogenase / enoyl-CoA hydratase / 3-hydroxybutyryl-CoA epimerase: O0S08_03770, O0S08_19475.
4) 3-Oxopalmitoyl-CoA <=> Tetradecanoyl-CoA + Acetyl-CoA. Tetradecanoyl-CoA + Acetyl-CoA <=> CoA + 3-Oxopalmitoyl-CoA (R03991, EC 2.3.1.16). Catalysed by acetyl-CoA acyltransferase: O0S08_19480.
5) Tetradecanoyl-CoA => trans-Tetradec-2-enoyl-CoA. Tetradecanoyl-CoA + FAD <=> trans-Tetradec-2-enoyl-CoA + FADH2 (R03990, EC 1.3.8.7, 1.3.8.8). Catalysed by acyl-CoA dehydrogenase: O0S08_03760, O0S08_20790, O0S08_37830, O0S08_39045, O0S08_42810; long-chain-acyl-CoA dehydrogenase: O0S08_03715.
6) trans-Tetradec-2-enoyl-CoA <=> (S)-3-Hydroxytetradecanoyl-CoA. (S)-3-Hydroxytetradecanoyl-CoA <=> trans-Tetradec-2-enoyl-CoA + H2O (R04740, EC 4.2.1.17). Catalysed by 3-hydroxyacyl-CoA dehydrogenase / enoyl-CoA hydratase / 3-hydroxybutyryl-CoA epimerase: O0S08_03770, O0S08_19475.
7) (S)-3-Hydroxytetradecanoyl-CoA <=> 3-Oxotetradecanoyl-CoA. (S)-3-Hydroxytetradecanoyl-CoA + NAD+ <=> 3-Oxotetradecanoyl-CoA + NADH (R04739, EC 1.1.1.35). Catalysed by 3-hydroxyacyl-CoA dehydrogenase / enoyl-CoA hydratase / 3-hydroxybutyryl-CoA epimerase: O0S08_03770, O0S08_19475.
8) 3-Oxotetradecanoyl-CoA <=> Lauroyl-CoA + Acetyl-CoA. Lauroyl-CoA + Acetyl-CoA <=> CoA + 3-Oxotetradecanoyl-CoA (R03858, EC 2.3.1.16). Catalysed by acetyl-CoA acyltransferase: O0S08_19480.
9) Lauroyl-CoA => 2-trans-Dodecenoyl-CoA. Lauroyl-CoA + FAD <=> 2-trans-Dodecenoyl-CoA + FADH2 (R03857, EC 1.3.8.7, 1.3.8.8). Catalysed by acyl-CoA dehydrogenase: O0S08_03760, O0S08_20790, O0S08_37830, O0S08_39045, O0S08_42810; long-chain-acyl-CoA dehydrogenase: O0S08_03715.
10) 2-trans-Dodecenoyl-CoA <=> (S)-3-Hydroxydodecanoyl-CoA. (S)-3-Hydroxydodecanoyl-CoA <=> 2-trans-Dodecenoyl-CoA + H2O (R04170, EC 4.2.1.17). Catalysed by 3-hydroxyacyl-CoA dehydrogenase / enoyl-CoA hydratase / 3-hydroxybutyryl-CoA epimerase: O0S08_03770, O0S08_19475.
11) (S)-3-Hydroxydodecanoyl-CoA <=> 3-Oxododecanoyl-CoA. (S)-3-Hydroxydodecanoyl-CoA + NAD+ <=> 3-Oxododecanoyl-CoA + NADH + H+ (R04741, EC 1.1.1.35). Catalysed by 3-hydroxyacyl-CoA dehydrogenase / enoyl-CoA hydratase / 3-hydroxybutyryl-CoA epimerase: O0S08_03770, O0S08_19475.
12) 3-Oxododecanoyl-CoA <=> Decanoyl-CoA + Acetyl-CoA. Decanoyl-CoA + Acetyl-CoA <=> CoA + 3-Oxododecanoyl-CoA (R04742, EC 2.3.1.16). Catalysed by acetyl-CoA acyltransferase: O0S08_19480.
13) Decanoyl-CoA => trans-Dec-2-enoyl-CoA. Decanoyl-CoA + FAD <=> trans-Dec-2-enoyl-CoA + FADH2 (R04754, EC 1.3.8.7, 1.3.8.8). Catalysed by acyl-CoA dehydrogenase: O0S08_03760, O0S08_20790, O0S08_37830, O0S08_39045, O0S08_42810; long-chain-acyl-CoA dehydrogenase: O0S08_03715.
14) trans-Dec-2-enoyl-CoA <=> (S)-Hydroxydecanoyl-CoA. (S)-Hydroxydecanoyl-CoA <=> trans-Dec-2-enoyl-CoA + H2O (R04744, EC 4.2.1.17). Catalysed by 3-hydroxyacyl-CoA dehydrogenase / enoyl-CoA hydratase / 3-hydroxybutyryl-CoA epimerase: O0S08_03770, O0S08_19475.
15) (S)-Hydroxydecanoyl-CoA <=> 3-Oxodecanoyl-CoA. Reaction R04743. No gene is listed for this step.
16) 3-Oxodecanoyl-CoA <=> Octanoyl-CoA + Acetyl-CoA. Octanoyl-CoA + Acetyl-CoA <=> CoA + 3-Oxodecanoyl-CoA (R03778, EC 2.3.1.16). Catalysed by acetyl-CoA acyltransferase: O0S08_19480.
17) Octanoyl-CoA => trans-Oct-2-enoyl-CoA. Octanoyl-CoA + FAD <=> trans-Oct-2-enoyl-CoA + FADH2 (R03777, EC 1.3.8.7, 1.3.8.8). Catalysed by acyl-CoA dehydrogenase: O0S08_03760, O0S08_20790, O0S08_37830, O0S08_39045, O0S08_42810; long-chain-acyl-CoA dehydrogenase: O0S08_03715.
18) trans-Oct-2-enoyl-CoA <=> (S)-3-Hydroxyoctanoyl-CoA. (S)-3-Hydroxyoctanoyl-CoA <=> trans-Oct-2-enoyl-CoA + H2O (R04746, EC 4.2.1.17). Catalysed by 3-hydroxyacyl-CoA dehydrogenase / enoyl-CoA hydratase / 3-hydroxybutyryl-CoA epimerase: O0S08_03770, O0S08_19475.
19) (S)-3-Hydroxyoctanoyl-CoA <=> 3-Oxooctanoyl-CoA. (S)-3-Hydroxyoctanoyl-CoA + NAD+ <=> 3-Oxooctanoyl-CoA + NADH + H+ (R04745, EC 1.1.1.35). Catalysed by 3-hydroxyacyl-CoA dehydrogenase / enoyl-CoA hydratase / 3-hydroxybutyryl-CoA epimerase: O0S08_03770, O0S08_19475.
20) 3-Oxooctanoyl-CoA <=> Hexanoyl-CoA + Acetyl-CoA. Hexanoyl-CoA + Acetyl-CoA <=> CoA + 3-Oxooctanoyl-CoA (R04747, EC 2.3.1.16). Catalysed by acetyl-CoA acyltransferase: O0S08_19480.
21) Hexanoyl-CoA => trans-Hex-2-enoyl-CoA. Hexanoyl-CoA + FAD <=> trans-Hex-2-enoyl-CoA + FADH2 (R04751, EC 1.3.8.1, 1.3.8.7, 1.3.8.8). Catalysed by butyryl-CoA dehydrogenase: O0S08_16520; acyl-CoA dehydrogenase: O0S08_03760, O0S08_20790, O0S08_37830, O0S08_39045, O0S08_42810; long-chain-acyl-CoA dehydrogenase: O0S08_03715.
22) trans-Hex-2-enoyl-CoA <=> (S)-Hydroxyhexanoyl-CoA. (S)-Hydroxyhexanoyl-CoA <=> trans-Hex-2-enoyl-CoA + H2O (R04749, EC 4.2.1.17). Catalysed by 3-hydroxyacyl-CoA dehydrogenase / enoyl-CoA hydratase / 3-hydroxybutyryl-CoA epimerase: O0S08_03770, O0S08_19475.
23) (S)-Hydroxyhexanoyl-CoA <=> 3-Oxohexanoyl-CoA. (S)-Hydroxyhexanoyl-CoA + NAD+ <=> 3-Oxohexanoyl-CoA + NADH + H+ (R04748, EC 1.1.1.35). Catalysed by 3-hydroxyacyl-CoA dehydrogenase / enoyl-CoA hydratase / 3-hydroxybutyryl-CoA epimerase: O0S08_03770, O0S08_19475.
24) 3-Oxohexanoyl-CoA <=> Butanoyl-CoA + Acetyl-CoA. Acetyl-CoA + Butanoyl-CoA <=> CoA + 3-Oxohexanoyl-CoA (R01177, EC 2.3.1.16, 2.3.1.9). Catalysed by acetyl-CoA C-acetyltransferase: O0S08_03765, O0S08_03945, O0S08_16505; acetyl-CoA acyltransferase: O0S08_19480.
25) Butanoyl-CoA <=> Crotonoyl-CoA. Butanoyl-CoA + FAD <=> FADH2 + Crotonoyl-CoA (R01175, EC 1.3.8.1, 1.3.8.7). Catalysed by butyryl-CoA dehydrogenase: O0S08_16520; acyl-CoA dehydrogenase: O0S08_03760, O0S08_20790, O0S08_37830, O0S08_39045, O0S08_42810.
26) Crotonoyl-CoA <=> (S)-3-Hydroxybutanoyl-CoA. (S)-3-Hydroxybutanoyl-CoA <=> Crotonoyl-CoA + H2O (R03026, EC 4.2.1.17). Catalysed by 3-hydroxyacyl-CoA dehydrogenase / enoyl-CoA hydratase / 3-hydroxybutyryl-CoA epimerase: O0S08_03770, O0S08_19475.
27) (S)-3-Hydroxybutanoyl-CoA <=> Acetoacetyl-CoA. (S)-3-Hydroxybutanoyl-CoA + NAD+ <=> Acetoacetyl-CoA + NADH + H+ (R01975, EC 1.1.1.35). Catalysed by 3-hydroxyacyl-CoA dehydrogenase / enoyl-CoA hydratase / 3-hydroxybutyryl-CoA epimerase: O0S08_03770, O0S08_19475.
28) Acetoacetyl-CoA <=> Acetyl-CoA. 2 Acetyl-CoA <=> CoA + Acetoacetyl-CoA (R00238, EC 2.3.1.16, 2.3.1.9). Catalysed by acetyl-CoA C-acetyltransferase: O0S08_03765, O0S08_03945, O0S08_16505; acetyl-CoA acyltransferase: O0S08_19480.

[Fatty acid biosynthesis, initiation (module M00082, complete in this genome)]
1) Acetyl-CoA => Malonyl-CoA. ATP + Acetyl-CoA + HCO3- <=> ADP + Orthophosphate + Malonyl-CoA (R00742, EC 6.4.1.2). Catalysed by acetyl-CoA carboxylase, biotin carboxylase subunit: O0S08_15595, accC (O0S08_43125), O0S08_47185; acetyl-CoA carboxylase carboxyl transferase subunit alpha: O0S08_19670; acetyl-CoA carboxylase carboxyl transferase subunit beta: accD (O0S08_25820); acetyl-CoA carboxylase biotin carboxyl carrier protein: accB (O0S08_43130).
2) Malonyl-CoA => Malonyl-[acyl-carrier protein]. Malonyl-CoA + Acyl-carrier protein <=> CoA + Malonyl-[acyl-carrier protein] (R01626, EC 2.3.1.39). Catalysed by [acyl-carrier-protein] S-malonyltransferase: fabD (O0S08_16175).
3) From the substrate of step 1: Acetyl-CoA => Acetyl-[acyl-carrier protein]. Reaction R01624. No gene is listed for this step.
4) Acetyl-[acyl-carrier protein] + Malonyl-[acyl-carrier protein] => Acetoacetyl-[acp]. Acetyl-[acyl-carrier protein] + Malonyl-[acyl-carrier protein] <=> Acetoacetyl-[acp] + CO2 + Acyl-carrier protein (R04355, EC 2.3.1.179, 2.3.1.41). Catalysed by 3-oxoacyl-[acyl-carrier-protein] synthase I: O0S08_17190, O0S08_18830; 3-oxoacyl-[acyl-carrier-protein] synthase II: fabF (O0S08_16190), O0S08_43630.
* Alternative to steps 3-4: Acetyl-CoA + Malonyl-[acyl-carrier protein] => Acetoacetyl-[acp]. Acetyl-CoA + Malonyl-[acyl-carrier protein] <=> Acetoacetyl-[acp] + CoA + CO2 (R10707, EC 2.3.1.180). Catalysed by 3-oxoacyl-[acyl-carrier-protein] synthase III: O0S08_15530, O0S08_21050, O0S08_42305.

[Further reactions]
* Acetoacetyl-[acp] => (3R)-3-Hydroxybutanoyl-[acyl-carrier protein]. (3R)-3-Hydroxybutanoyl-[acyl-carrier protein] + NADP+ <=> Acetoacetyl-[acp] + NADPH + H+ (R04533, EC 1.1.1.100). Catalysed by 3-oxoacyl-[acyl-carrier protein] reductase: O0S08_00160, O0S08_06995, O0S08_09915, O0S08_16180, fabG (O0S08_17175), fabG (O0S08_18335), O0S08_18835, O0S08_42035, O0S08_44425.
* (3R)-3-Hydroxybutanoyl-[acyl-carrier protein] => But-2-enoyl-[acyl-carrier protein]. (3R)-3-Hydroxybutanoyl-[acyl-carrier protein] <=> But-2-enoyl-[acyl-carrier protein] + H2O (R04428, EC 4.2.1.59). Catalysed by 3-hydroxyacyl-[acyl-carrier-protein] dehydratase: fabZ (O0S08_16040).
* Butyryl-[acp] + Malonyl-[acyl-carrier protein] => 3-Oxohexanoyl-[acp]. Butyryl-[acp] + Malonyl-[acyl-carrier protein] <=> 3-Oxohexanoyl-[acp] + CO2 + Acyl-carrier protein (R04952, EC 2.3.1.179, 2.3.1.41). Catalysed by 3-oxoacyl-[acyl-carrier-protein] synthase I: O0S08_17190, O0S08_18830; 3-oxoacyl-[acyl-carrier-protein] synthase II: fabF, O0S08_43630.
* 3-Oxohexanoyl-[acp] => (3R)-3-Hydroxyhexanoyl-[acyl-carrier protein]. (3R)-3-Hydroxyhexanoyl-[acyl-carrier protein] + NADP+ <=> 3-Oxohexanoyl-[acp] + NADPH + H+ (R04953, EC 1.1.1.100). Catalysed by 3-oxoacyl-[acyl-carrier protein] reductase: O0S08_00160, O0S08_06995, O0S08_09915, O0S08_16180, fabG, O0S08_18835, O0S08_42035, O0S08_44425.
* (3R)-3-Hydroxyhexanoyl-[acyl-carrier protein] => trans-Hex-2-enoyl-[acp]. (3R)-3-Hydroxyhexanoyl-[acyl-carrier protein] <=> trans-Hex-2-enoyl-[acp] + H2O (R04954, EC 4.2.1.59). Catalysed by 3-hydroxyacyl-[acyl-carrier-protein] dehydratase: fabZ.
* Hexanoyl-[acp] + Malonyl-[acyl-carrier protein] => 3-Oxooctanoyl-[acp]. Hexanoyl-[acp] + Malonyl-[acyl-carrier protein] <=> 3-Oxooctanoyl-[acp] + CO2 + Acyl-carrier protein (R04957, EC 2.3.1.179, 2.3.1.41). Catalysed by 3-oxoacyl-[acyl-carrier-protein] synthase I: O0S08_17190, O0S08_18830; 3-oxoacyl-[acyl-carrier-protein] synthase II: fabF, O0S08_43630.
* 3-Oxooctanoyl-[acp] => (3R)-3-Hydroxyoctanoyl-[acyl-carrier protein]. (3R)-3-Hydroxyoctanoyl-[acyl-carrier protein] + NADP+ <=> 3-Oxooctanoyl-[acp] + NADPH + H+ (R04536, EC 1.1.1.100). Catalysed by 3-oxoacyl-[acyl-carrier protein] reductase: O0S08_00160, O0S08_06995, O0S08_09915, O0S08_16180, fabG, O0S08_18835, O0S08_42035, O0S08_44425.
* (3R)-3-Hydroxyoctanoyl-[acyl-carrier protein] => trans-Oct-2-enoyl-[acp]. (3R)-3-Hydroxyoctanoyl-[acyl-carrier protein] <=> trans-Oct-2-enoyl-[acp] + H2O (R04537, EC 4.2.1.59). Catalysed by 3-hydroxyacyl-[acyl-carrier-protein] dehydratase: fabZ.
* Octanoyl-[acp] + Malonyl-[acyl-carrier protein] => 3-Oxodecanoyl-[acp]. Octanoyl-[acp] + Malonyl-[acyl-carrier protein] <=> 3-Oxodecanoyl-[acp] + CO2 + Acyl-carrier protein (R04960, EC 2.3.1.179, 2.3.1.41). Catalysed by 3-oxoacyl-[acyl-carrier-protein] synthase I: O0S08_17190, O0S08_18830; 3-oxoacyl-[acyl-carrier-protein] synthase II: fabF, O0S08_43630.
* 3-Oxodecanoyl-[acp] => (3R)-3-Hydroxydecanoyl-[acyl-carrier protein]. (3R)-3-Hydroxydecanoyl-[acyl-carrier protein] + NADP+ <=> 3-Oxodecanoyl-[acp] + NADPH (R04534, EC 1.1.1.100). Catalysed by 3-oxoacyl-[acyl-carrier protein] reductase: O0S08_00160, O0S08_06995, O0S08_09915, O0S08_16180, fabG, O0S08_18835, O0S08_42035, O0S08_44425.
* (3R)-3-Hydroxydecanoyl-[acyl-carrier protein] => trans-Dec-2-enoyl-[acp]. (3R)-3-Hydroxydecanoyl-[acyl-carrier protein] <=> trans-Dec-2-enoyl-[acp] + H2O (R04535, EC 4.2.1.59). Catalysed by 3-hydroxyacyl-[acyl-carrier-protein] dehydratase: fabZ.
* Decanoyl-[acp] + Malonyl-[acyl-carrier protein] => 3-Oxododecanoyl-[acp]. Decanoyl-[acp] + Malonyl-[acyl-carrier protein] <=> 3-Oxododecanoyl-[acp] + CO2 + Acyl-carrier protein (R04963, EC 2.3.1.179, 2.3.1.41). Catalysed by 3-oxoacyl-[acyl-carrier-protein] synthase I: O0S08_17190, O0S08_18830; 3-oxoacyl-[acyl-carrier-protein] synthase II: fabF, O0S08_43630.
* 3-Oxododecanoyl-[acp] => (3R)-3-Hydroxydodecanoyl-[acyl-carrier protein]. (3R)-3-Hydroxydodecanoyl-[acyl-carrier protein] + NADP+ <=> 3-Oxododecanoyl-[acp] + NADPH + H+ (R04964, EC 1.1.1.100). Catalysed by 3-oxoacyl-[acyl-carrier protein] reductase: O0S08_00160, O0S08_06995, O0S08_09915, O0S08_16180, fabG, O0S08_18835, O0S08_42035, O0S08_44425.
* (3R)-3-Hydroxydodecanoyl-[acyl-carrier protein] => trans-Dodec-2-enoyl-[acp]. (3R)-3-Hydroxydodecanoyl-[acyl-carrier protein] <=> trans-Dodec-2-enoyl-[acp] + H2O (R04965, EC 4.2.1.59). Catalysed by 3-hydroxyacyl-[acyl-carrier-protein] dehydratase: fabZ.
* Dodecanoyl-[acyl-carrier protein] + Malonyl-[acyl-carrier protein] => 3-Oxotetradecanoyl-[acp]. Dodecanoyl-[acyl-carrier protein] + Malonyl-[acyl-carrier protein] <=> 3-Oxotetradecanoyl-[acp] + CO2 + Acyl-carrier protein (R04726, EC 2.3.1.179, 2.3.1.41). Catalysed by 3-oxoacyl-[acyl-carrier-protein] synthase I: O0S08_17190, O0S08_18830; 3-oxoacyl-[acyl-carrier-protein] synthase II: fabF, O0S08_43630.
* 3-Oxotetradecanoyl-[acp] => (3R)-3-Hydroxytetradecanoyl-[acyl-carrier protein]. (3R)-3-Hydroxytetradecanoyl-[acyl-carrier protein] + NADP+ <=> 3-Oxotetradecanoyl-[acp] + NADPH + H+ (R04566, EC 1.1.1.100). Catalysed by 3-oxoacyl-[acyl-carrier protein] reductase: O0S08_00160, O0S08_06995, O0S08_09915, O0S08_16180, fabG, O0S08_18835, O0S08_42035, O0S08_44425.
* (3R)-3-Hydroxytetradecanoyl-[acyl-carrier protein] => trans-Tetradec-2-enoyl-[acp]. (3R)-3-Hydroxytetradecanoyl-[acyl-carrier protein] <=> trans-Tetradec-2-enoyl-[acp] + H2O (R04568, EC 4.2.1.59). Catalysed by 3-hydroxyacyl-[acyl-carrier-protein] dehydratase: fabZ.
* Tetradecanoyl-[acp] + Malonyl-[acyl-carrier protein] => 3-Oxohexadecanoyl-[acp]. Tetradecanoyl-[acp] + Malonyl-[acyl-carrier protein] <=> 3-Oxohexadecanoyl-[acp] + CO2 + Acyl-carrier protein (R04968, EC 2.3.1.179, 2.3.1.41). Catalysed by 3-oxoacyl-[acyl-carrier-protein] synthase I: O0S08_17190, O0S08_18830; 3-oxoacyl-[acyl-carrier-protein] synthase II: fabF, O0S08_43630.
* 3-Oxohexadecanoyl-[acp] => (3R)-3-Hydroxypalmitoyl-[acyl-carrier protein]. (3R)-3-Hydroxypalmitoyl-[acyl-carrier protein] + NADP+ <=> 3-Oxohexadecanoyl-[acp] + NADPH + H+ (R04543, EC 1.1.1.100). Catalysed by 3-oxoacyl-[acyl-carrier protein] reductase: O0S08_00160, O0S08_06995, O0S08_09915, O0S08_16180, fabG, O0S08_18835, O0S08_42035, O0S08_44425.
* (3R)-3-Hydroxypalmitoyl-[acyl-carrier protein] => trans-Hexadec-2-enoyl-[acp]. (3R)-3-Hydroxypalmitoyl-[acyl-carrier protein] <=> trans-Hexadec-2-enoyl-[acp] + H2O (R04544, EC 4.2.1.59). Catalysed by 3-hydroxyacyl-[acyl-carrier-protein] dehydratase: fabZ.
* Hexadecanoic acid => Palmitoyl-CoA. ATP + Hexadecanoic acid + CoA <=> AMP + Palmitoyl-CoA + Diphosphate (R01280, EC 6.2.1.3). Catalysed by long-chain-fatty-acid---CoA ligase: O0S08_22940.
* Hexadecanoyl-[acp] => 3-Oxostearoyl-[acp]. Hexadecanoyl-[acp] + Malonyl-[acyl-carrier protein] <=> 3-Oxostearoyl-[acp] + Acyl-carrier protein + CO2 (R07762, EC 2.3.1.179, 2.3.1.41). Catalysed by 3-oxoacyl-[acyl-carrier-protein] synthase I: O0S08_17190, O0S08_18830; 3-oxoacyl-[acyl-carrier-protein] synthase II: fabF, O0S08_43630.
* 3-Oxostearoyl-[acp] => (3R)-3-Hydroxyoctadecanoyl-[acyl-carrier protein]. 3-Oxostearoyl-[acp] + NADPH + H+ <=> (3R)-3-Hydroxyoctadecanoyl-[acyl-carrier protein] + NADP+ (R07763, EC 1.1.1.100). Catalysed by 3-oxoacyl-[acyl-carrier protein] reductase: O0S08_00160, O0S08_06995, O0S08_09915, O0S08_16180, fabG, O0S08_18835, O0S08_42035, O0S08_44425.
* (3R)-3-Hydroxyoctadecanoyl-[acyl-carrier protein] => (2E)-Octadecenoyl-[acp]. (3R)-3-Hydroxyoctadecanoyl-[acyl-carrier protein] <=> (2E)-Octadecenoyl-[acp] + H2O (R07764, EC 2.3.1.-, 4.2.1.-). Catalysed by 3-hydroxyacyl-[acyl-carrier-protein] dehydratase: fabZ.
* Links Stearoyl-CoA and Oleoyl-CoA. Stearoyl-CoA + 2 Ferrocytochrome b5 + Oxygen + 2 H+ <=> Oleoyl-CoA + 2 Ferricytochrome b5 + 2 H2O (R02222, EC 1.14.19.1). Catalysed by stearoyl-CoA desaturase (Delta-9 desaturase): O0S08_14160, O0S08_14165, O0S08_47615.

[Modules complete in this genome]
* beta-Oxidation, acyl-CoA synthesis (M00086)
* Fatty acid biosynthesis, initiation (M00082)
* beta-Oxidation (M00087)
